Path2Models BMID000000140969: Glycolysis / Gluconeogenesis
Organism: Desulfitobacterium hafniense (strain Y51)
41 reactions and 59 genes.
The model assigns no subsystems; reactions are grouped by the KEGG pathway of their KEGG reaction, so a group may be only a fragment of its pathway. Arrows are two-way because the pipeline did not curate directions.

1. D-fructose-1,6-bisphosphate D-glyceraldehyde-3-phosphate-lyase (glycerone-phosphate-forming) (MNXR2184_i), EC 4.1.2.13
   D-fructofuranose 1,6-bisphosphate(4-) <-> D-glyceraldehyde 3-phosphate + glycerone phosphate  (intracellular)
   Genes: DSY4939 or MetaCyc_GHT5_5013_MONOMER

2. D-glyceraldehyde-3-phosphate:NAD+ oxidoreductase (phosphorylating) (MNXR2549_i), EC 1.2.1.12, 1.2.1.13, 1.2.1.59
   H(+) + NADH(2-) + 3-phosphonato-D-glyceroyl phosphate(4-) <-> D-glyceraldehyde 3-phosphate + NAD(+) + phosphate  (intracellular)
   Genes: DSY1507 or DSY1609 or DSY1634 or MetaCyc_GHT5_1659_MONOMER

3. D-glyceraldehyde-3-phosphate aldose-ketose-isomerase (MNXR5115_i), EC 5.3.1.1
   glycerone phosphate <-> D-glyceraldehyde 3-phosphate  (intracellular)
   Genes: DSY4840 or MetaCyc_GHT5_4914_MONOMER

4. D-glyceraldehyde-3-phosphate:NADP+ oxidoreductase (phosphorylating) (MNXR2550_i), EC 1.2.1.13, 1.2.1.59
   H(+) + 3-phosphonato-D-glyceroyl phosphate(4-) + NADPH <-> NADP(+) + D-glyceraldehyde 3-phosphate + phosphate  (intracellular)
   Genes: DSY1507 or DSY1609 or DSY1634

5. D-glyceraldehyde-3-phosphate:ferredoxin oxidoreductase (MNXR8399_i), EC 1.2.7.5, 1.2.7.6
   2 H(+) + 3-phospho-D-glycerate + 2 reduced ferredoxin <-> 2 oxidized ferredoxin + H2O + D-glyceraldehyde 3-phosphate  (intracellular)

6. pyruvate:ferredoxin 2-oxidoreductase (CoA-acetylating) (MNXR56605_i), EC 1.2.7.-, 1.2.7.1
   H(+) + CO(2) + reduced ferredoxin + acetyl-CoA(4-) <-> CoA + oxidized ferredoxin + pyruvate  (intracellular)
   Genes: DSY0115 or DSY4888 or DSY0416 or DSY2918 or DSY3016 or DSY4139 or DSY4281 or DSY5006 or MetaCyc_GHT5_119_MONOMER or MetaCyc_GHT5_4962_MONOMER

7. ATP:pyruvate 2-O-phosphotransferase (MNXR4545_i), EC 2.7.1.40
   pyruvate + ATP <-> H(+) + ADP + phosphoenolpyruvate  (intracellular)
   Genes: DSY1608 or DSY0202 or DSY2123 or DSY3072 or DSY3730 or DSY4219 or MetaCyc_GHT5_1658_MONOMER

8. 2-phospho-D-glycerate hydro-lyase (phosphoenolpyruvate-forming) (MNXR1898_i), EC 4.2.1.11
   H2O + phosphoenolpyruvate <-> 2-phospho-D-glycerate  (intracellular)
   Genes: DSY0989 or DSY4838 or MetaCyc_GHT5_1016_MONOMER or MetaCyc_GHT5_4912_MONOMER

9. 2-Phospho-D-glycerate 2,3-phosphomutase (MNXR4195_i), EC 5.4.2.1, 5.4.2.4
   3-phospho-D-glycerate <-> 2-phospho-D-glycerate  (intracellular)
   Genes: DSY1834 or DSY1979 or DSY4839 or MetaCyc_GHT5_4913_MONOMER

10. ATP:oxaloacetate carboxy-lyase (transphosphorylating;phosphoenolpyruvate-forming) (MNXR4383_i), EC 4.1.1.49
   CO(2) + ADP + phosphoenolpyruvate <-> ATP + oxaloacetate  (intracellular)
   Genes: DSY4203 or MetaCyc_GHT5_4275_MONOMER

11. GTP:oxaloacetate carboxy-lyase (adding GTP;phosphoenolpyruvate-forming) (MNXR55831_i), EC 4.1.1.32
   H(+) + oxaloacetate + GTP <-> CO(2) + GDP(2-) + phosphoenolpyruvate  (intracellular)
   Genes: DSY4203

12. pyruvate:thiamin diphosphate acetaldehydetransferase (decarboxylating) (MNXR59103_i), EC 1.2.4.1, 2.2.1.6, 4.1.1.1
   H(+) + H(+) + pyruvate + Thiamine diphosphate <-> CO(2) + 2-Hydroxyethyl-ThPP  (intracellular)
   Genes: DSY1366 or DSY1367 or DSY2457 or DSY2458 or DSY2918 or DSY4139 or DSY4281

13. R03270 (MNXR59470_i), EC 1.2.4.1
   H(+) + [Dihydrolipoyllysine-residue acetyltransferase] S-acetyldihydrolipoyllysine + Thiamine diphosphate <-> 2-Hydroxyethyl-ThPP + Enzyme N6-(lipoyl)lysine  (intracellular)
   Genes: DSY2918 or DSY4139 or DSY4281

14. enzyme N6-(dihydrolipoyl)lysine:NAD+ oxidoreductase (MNXR60456_i), EC 1.8.1.4
   H(+) + NADH(2-) + Enzyme N6-(lipoyl)lysine <-> dihydrolipoylprotein + NAD(+)  (intracellular)
   Genes: DSY2918 or DSY4139 or DSY4281

15. acetyl-CoA:enzyme N6-(dihydrolipoyl)lysine S-acetyltransferase (MNXR15075_i), EC 2.3.1.12
   dihydrolipoylprotein + acetyl-CoA(4-) <-> CoA + [Dihydrolipoyllysine-residue acetyltransferase] S-acetyldihydrolipoyllysine  (intracellular)
   Genes: DSY2918 or DSY4139 or DSY4281

16. Acetaldehyde:NAD+ oxidoreductase (MNXR657_i), EC 1.17.1.4, 1.2.1.18, 1.2.1.19, 1.2.1.21, 1.2.1.22, 1.2.1.24, 1.2.1.28, 1.2.1.3, 1.2.1.31, 1.2.1.32, 1.2.1.36, 1.2.1.39, 1.2.1.41, 1.2.1.46, 1.2.1.47, 1.2.1.48, 1.2.1.5, 1.2.1.69, 1.2.1.8, 1.5.1.12
   H2O + acetaldehyde + NAD(+) <-> 2 H(+) + NADH(2-) + acetate  (intracellular)
   Genes: DSY1102

17. Acetate:CoA ligase (AMP-forming) (MNXR453_i), EC 6.2.1.1
   diphosphate(3-) + AMP + acetyl-CoA(4-) <-> CoA + acetate + ATP  (intracellular)
   Genes: DSY0515

18. Acetaldehyde:NADP+ oxidoreductase (MNXR658_i), EC 1.2.1.3, 1.2.1.4, 1.2.1.5
   H2O + NADP(+) + acetaldehyde <-> 2 H(+) + acetate + NADPH  (intracellular)
   Genes: DSY1102

19. Acetate:CoA ligase (ADP-forming) (MNXR9724_i), EC 6.2.1.13
   CoA + acetate + ATP <-> acetyl-CoA(4-) + ADP + phosphate  (intracellular)
   Genes: DSY0515

20. ethanol:NAD+ oxidoreductase (MNXR648_i), EC 1.1.1.1, 1.1.1.6, 1.1.1.71, 1.1.1.78
   H(+) + NADH(2-) + acetaldehyde <-> ethanol + NAD(+)  (intracellular)
   Genes: DSY0565 or DSY0623 or DSY2755 or DSY3044

21. Ethanol:NADP+ oxidoreductase (MNXR649_i), EC 1.1.1.1, 1.1.1.184, 1.1.1.191, 1.1.1.2, 1.1.1.21, 1.1.1.215, 1.1.1.263, 1.1.1.265, 1.1.1.283, 1.1.1.71, 1.1.1.72, 1.1.1.79, 1.1.1.91
   H(+) + NADPH + acetaldehyde <-> ethanol + NADP(+)  (intracellular)
   Genes: DSY0565 or DSY0623 or DSY2755 or DSY3044

22. ethanol:cytochrome c oxidoreductase (MNXR59803_i), EC 1.1.2.8
   2 H(+) + 2 ferrocytochrome c + acetaldehyde <-> 2 ferricytochrome c + ethanol  (intracellular)
   Genes: DSY0565 or DSY0623 or DSY2755 or DSY3044

23. ethanol:cytochrome c oxidoreductase (MNXR61040_i), EC 1.1.2.7
   2 H(+) + 2 a reduced cytochrome cL + acetaldehyde <-> ethanol + 2 Cytochrome cL  (intracellular)
   Genes: DSY0565 or DSY0623 or DSY2755 or DSY3044

24. (S)-Lactate:NAD+ oxidoreductase (MNXR3215_i), EC 1.1.1.27
   H(+) + NADH(2-) + pyruvate <-> (S)-lactate + NAD(+)  (intracellular)
   Genes: MetaCyc_GHT5_3656_MONOMER

25. ITP:oxaloacetate carboxy-lyase (adding ITP; phosphoenolpyruvate-forming) (MNXR57656_i), EC 4.1.1.32, 4.1.1.49
   H(+) + CO(2) + phosphoenolpyruvate + IDP <-> ITP(3-) + oxaloacetate  (intracellular)
   Genes: DSY4203

26. ATP:D-fructose-6-phosphate 1-phosphotransferase (MNXR39694_i), EC 2.7.1.11
   H(+) + D-fructofuranose 1,6-bisphosphate(4-) + ADP <-> ATP + beta-D-fructofuranose 6-phosphate(2-)  (intracellular)
   Genes: DSY1413 or DSY1501 or DSY1839 or DSY4937 or MetaCyc_GHT5_1551_MONOMER

27. D-Fructose-1,6-bisphosphate 1-phosphohydrolase (MNXR39683_i), EC 3.1.3.11
   H2O + D-fructofuranose 1,6-bisphosphate(4-) <-> beta-D-fructofuranose 6-phosphate(2-) + phosphate  (intracellular)
   Genes: DSY4937 or DSY1413 or DSY1501 or DSY1839 or MetaCyc_GHT5_5011_MONOMER

28. alpha-D-Glucose 6-phosphate ketol-isomerase (MNXR35757_i), EC 5.3.1.9
   beta-D-fructofuranose 6-phosphate(2-) <-> alpha-D-glucose 6-phosphate(2-)  (intracellular)
   Genes: DSY2034 or MetaCyc_GHT5_2093_MONOMER

29. alpha-D-Glucose 6-phosphate ketol-isomerase (MNXR6501_i), EC 5.1.3.15, 5.3.1.9
   alpha-D-glucose 6-phosphate(2-) <-> beta-D-glucose 6-phosphate(2-)  (intracellular)
   Genes: DSY2034

30. D-glucose-6-phosphate aldose-ketose-isomerase (MNXR31472_i), EC 5.3.1.9
   beta-D-fructofuranose 6-phosphate(2-) <-> beta-D-glucose 6-phosphate(2-)  (intracellular)
   Genes: DSY2034 or MetaCyc_GHT5_2093_MONOMER

31. ATP:beta-D-glucose 6-phosphotransferase (MNXR5673_i), EC 2.7.1.1, 2.7.1.2
   H(+) + beta-D-glucose 6-phosphate(2-) + ADP <-> beta-D-glucose + ATP  (intracellular)
   Genes: DSY2007 or MetaCyc_GHT5_2066_MONOMER

32. Polyphosphate:D-glucose 6-phosphotransferase (MNXR14975_i), EC 2.7.1.63
   beta-D-glucose + an oligophosphate <-> an oligophosphate + beta-D-glucose 6-phosphate(2-)  (intracellular)
   Genes: DSY2007

33. Polyphosphate:D-glucose 6-phosphotransferase (MNXR14977_i), EC 2.7.1.63
   an oligophosphate + alpha-D-glucose <-> an oligophosphate + alpha-D-glucose 6-phosphate(2-)  (intracellular)
   Genes: DSY2007

34. ATP:alpha-D-glucose 6-phosphotransferase (MNXR14890_i), EC 2.7.1.1, 2.7.1.2
   H(+) + alpha-D-glucose 6-phosphate(2-) + ADP <-> ATP + alpha-D-glucose  (intracellular)
   Genes: DSY2007

35. alpha-D-Glucose 6-phosphate phosphohydrolase (MNXR14892_i), EC 3.1.3.9
   H2O + alpha-D-glucose 6-phosphate(2-) <-> phosphate + alpha-D-glucose  (intracellular)
   Genes: DSY2007

36. ADP:D-glucose 6-phosphotransferase (MNXR18584_i), EC 2.7.1.147
   H(+) + AMP + alpha-D-glucose 6-phosphate(2-) <-> ADP + alpha-D-glucose  (intracellular)
   Genes: DSY2007

37. D-glucose 1-epimerase (MNXR6549_i), EC 5.1.3.3
   beta-D-glucose <-> alpha-D-glucose  (intracellular)

38. alpha-D-Glucose 1-phosphate 1,6-phosphomutase (MNXR34277_i), EC 5.4.2.10, 5.4.2.2, 5.4.2.5, 5.4.2.6, 5.4.2.8
   alpha-D-glucose 6-phosphate(2-) <-> alpha-D-glucose 1-phosphate(2-)  (intracellular)
   Genes: MetaCyc_GHT5_1720_MONOMER

39. ADP:D-glucose 6-phosphotransferase (MNXR18585_i), EC 2.7.1.147
   H(+) + AMP + beta-D-glucose 6-phosphate(2-) <-> beta-D-glucose + ADP  (intracellular)
   Genes: DSY2007

40. ADP:D-fructose-6-phosphate 1-phosphotransferase (MNXR39702_i), EC 2.7.1.146
   H(+) + AMP + D-fructofuranose 1,6-bisphosphate(4-) <-> ADP + beta-D-fructofuranose 6-phosphate(2-)  (intracellular)
   Genes: DSY1413 or DSY1501 or DSY1839 or DSY4937

41. ATP:3-phospho-D-glycerate 1-phosphotransferase (MNXR4189_i), EC 2.7.2.3
   3-phosphonato-D-glyceroyl phosphate(4-) + ADP <-> 3-phospho-D-glycerate + ATP  (intracellular)
   Genes: DSY4841 or MetaCyc_GHT5_4915_MONOMER

Genes: DSY4939, MetaCyc_GHT5_5013_MONOMER, DSY1102, DSY0565, DSY0623, DSY2755, DSY3044, DSY1608, DSY0202, DSY2123, DSY3072, DSY3730, DSY4219, MetaCyc_GHT5_1658_MONOMER, DSY0989, DSY4838, MetaCyc_GHT5_1016_MONOMER, MetaCyc_GHT5_4912_MONOMER, DSY1834, DSY1979, DSY4839, MetaCyc_GHT5_4913_MONOMER, DSY1507, DSY1609, DSY1634, MetaCyc_GHT5_1659_MONOMER, DSY4840, MetaCyc_GHT5_4914_MONOMER, DSY1413, DSY1501, DSY1839, DSY4937, MetaCyc_GHT5_1551_MONOMER, MetaCyc_GHT5_5011_MONOMER, DSY2034, MetaCyc_GHT5_2093_MONOMER, DSY2007, MetaCyc_GHT5_2066_MONOMER, DSY2918, DSY4139, DSY4281, DSY4841, MetaCyc_GHT5_4915_MONOMER, DSY4203, MetaCyc_GHT5_4275_MONOMER, DSY0515, DSY1366, DSY1367, DSY2457, DSY2458, DSY0115, DSY4888, DSY0416, DSY3016, DSY5006, MetaCyc_GHT5_119_MONOMER, MetaCyc_GHT5_4962_MONOMER, MetaCyc_GHT5_3656_MONOMER, MetaCyc_GHT5_1720_MONOMER